Exchange and demand reactions in Borreliella burgdorferi B31
Subsystem of Borrelia_burgdorferi_B31_SEED_model (dengxiao01/model_contorl), a genome-scale metabolic model of Borreliella burgdorferi B31. It holds 22 reactions.

Boundary reactions, extracellular region, both ways: H(+); L-alanylglycine; Ala L Thr L; L-alanyl-L-aspartate; L-alanyl-L-glutamine; Ala L glu L; L-alanyl-L-leucine; Gly asn L; glycyl-L-glutamine; Gly glu L; glycyl-L-methionine; Gly pro L; Gly-Leu; Met L ala L; D-fructose; aldehydo-2-deoxy-D-ribose; Gly-Asp; Gly-Phe; L-alanyl-L-histidine; Gly-Cys; Gly-Tyr.
Boundary reactions, cytoplasm, both ways: BIOMASS.